One subsystem of mbry_drift_model_from_modelseed (xinlia/BuildGEM), a genome-scale metabolic model of Methylocystis bryophila: 23 reactions and 21 genes.
The model file names no subsystems; reactions are grouped by the subsystem or pathway that their identifiers have in BiGG, VMH, KEGG or MetaCyc, so a group may be only a fragment of its pathway.

- ATP + Propionyl-CoA + H2CO3 => ADP + Phosphate + H+ + D-methylmalonyl-CoA in the cytosol. Propanoyl-CoA:carbon-dioxide ligase (ADP-forming) (EC 6.4.1.3), encoded by BDV37496.1.
- L-methylmalonyl-CoA <=> D-methylmalonyl-CoA in the cytosol. Methylmalonyl-CoA epimerase (EC 5.1.99.1), encoded by BDV39793.1.
- NAD + 2-methyl-3-hydroxy-butyryl-CoA <=> NADH + H+ + 2-Methylacetoacetyl-CoA in the cytosol. (2S,3S)-3-hydroxy-2-methylbutanoyl-CoA:NAD+ oxidoreductase (EC 1.1.1.178, 1.1.1.35), encoded by BDV37968.1 and BDV37968.1.
- Acetyl-CoA + Propionyl-CoA <=> CoA + 2-Methylacetoacetyl-CoA in the cytosol. acetyl-CoA:propanoyl-CoA 2-C-acetyltransferase (EC 2.3.1.16, 2.3.1.9), encoded by BDV38579.1 or BDV37967.1.
- Dihydrolipoamide + Isobutyryl-CoA <=> CoA + S-(2-Methylpropionyl)-dihydrolipoamide in the cytosol. 2-methylpropanoyl-CoA:enzyme N6-(dihydrolipoyl)lysine S-(2-methylpropanoyl)transferase (EC 2.3.1.168), encoded by BDV38582.1.
- Lipoamide + 2-Methyl-1-hydroxypropyl-TPP <=> TPP + S-(2-Methylpropionyl)-dihydrolipoamide in the cytosol. rxn07431 (EC 1.2.4.4), encoded by BDV38581.1 and BDV38580.1.
- TPP + H+ + 3MOP => CO2 + 2-Methyl-1-hydroxybutyl-TPP in the cytosol. rxn07434 (EC 1.2.4.4), encoded by BDV38581.1 and BDV38580.1.
- Lipoamide + 2-Methyl-1-hydroxybutyl-TPP <=> TPP + S-(2-Methylbutanoyl)-dihydrolipoamide-E in the cytosol. rxn07435 (EC 1.2.4.4), encoded by BDV38581.1 and BDV38580.1.
- Lipoamide + 3-Methyl-1-hydroxybutyl-TPP <=> TPP + S-(3-Methylbutanoyl)-dihydrolipoamide-E in the cytosol. rxn07433 (EC 1.2.4.4), encoded by BDV38581.1 and BDV38580.1.
- TPP + H+ + 3-Methyl-2-oxobutanoate => CO2 + 2-Methyl-1-hydroxypropyl-TPP in the cytosol. rxn07430 (EC 1.2.4.4), encoded by BDV38581.1 and BDV38580.1.
- TPP + H+ + 4MOP => CO2 + 3-Methyl-1-hydroxybutyl-TPP in the cytosol. rxn07432 (EC 1.2.4.4), encoded by BDV38581.1 and BDV38580.1.
- Dihydrolipoamide + Isovaleryl-CoA <=> CoA + S-(3-Methylbutanoyl)-dihydrolipoamide-E in the cytosol. 3-methylbutanoyl-CoA:enzyme N6-(dihydrolipoyl)lysine S-(3-methylbutanoyl)transferase (EC 2.3.1.168), encoded by BDV38582.1.
- Dihydrolipoamide + 2-Methylbutyryl-CoA <=> CoA + S-(2-Methylbutanoyl)-dihydrolipoamide-E in the cytosol. (S)-2-methylbutanoyl-CoA:enzyme N6-(dihydrolipoyl)lysine S-(2-methylbutanoyl)transferase (EC 2.3.1.168), encoded by BDV38582.1.
- HMG-CoA <=> H2O + 3-Methylglutaconyl-CoA in the cytosol. (S)-3-Hydroxy-3-methylglutaryl-CoA hydro-lyase (trans-3-methylglutaconyl-CoA-forming) (EC 4.2.1.18), encoded by BDV38574.1.
- 2-Oxoglutarate + L-Isoleucine <=> L-Glutamate + 3MOP in the cytosol. L-Isoleucine:2-oxoglutarate aminotransferase (EC 2.6.1.42), encoded by BDV39233.1 or BDV37200.1.
- 2-Oxoglutarate + L-Valine <=> L-Glutamate + 3-Methyl-2-oxobutanoate in the cytosol. L-Valine:2-oxoglutarate aminotransferase (EC 2.6.1.42, 2.6.1.6), encoded by BDV39233.1 or BDV37200.1.
- 2-Oxoglutarate + L-Leucine <=> L-Glutamate + 4MOP in the cytosol. L-Leucine:2-oxoglutarate aminotransferase (EC 2.6.1.42, 2.6.1.6, 2.6.1.67), encoded by BDV39233.1 or BDV37200.1.
- H2O + Methacrylyl-CoA <=> (S)-3-Hydroxyisobutyryl-CoA in the cytosol. (S)-3-Hydroxyisobutyryl-CoA hydro-lyase (EC 4.2.1.17), encoded by BDV38769.1 or BDV40030.1 or BDV39715.1 or BDV40627.1.
- H2O + (S)-3-Hydroxyisobutyryl-CoA => CoA + H+ + 3-Hydroxyisobutyrate in the cytosol. (S)-3-Hydroxyisobutyryl-CoA hydrolase (EC 3.1.2.4), encoded by BDV38578.1.
- 2-methyl-3-hydroxy-butyryl-CoA <=> H2O + Tiglyl-CoA in the cytosol. (2S,3S)-3-Hydroxy-2-methylbutanoyl-CoA hydro-liase (EC 4.2.1.17), encoded by BDV38769.1 or BDV40030.1 or BDV39715.1 or BDV40627.1 or BDV37968.1.
- FADH2 + Dimethylacryloyl-CoA => FAD + H+ + Isovaleryl-CoA in the cytosol. 3-Methylbutanoyl-CoA:(acceptor) 2,3-oxidoreductase (EC 1.3.8.4, 1.3.99.10, 1.3.99.3), encoded by BDV38572.1.
- L-methylmalonyl-CoA <=> Succinyl-CoA in the cytosol. (R)-Methylmalonyl-CoA CoA-carbonylmutase (EC 5.4.99.2), encoded by BDV37264.1 or BDV37624.1.
- ATP + H2CO3 + Dimethylacryloyl-CoA => ADP + Phosphate + H+ + 3-Methylglutaconyl-CoA in the cytosol. 3-Methylcrotonoyl-CoA:carbon-dioxide ligase (ADP-forming) (EC 6.4.1.4), encoded by BDV38573.1 or BDV38575.1.

Subsystem: Valine, leucine and isoleucine degradation